Inositol phosphate metabolism in Dielma fastidiosa
Subsystem of Dielma_fastidiosa_AF31 (FreilichLab/Supplementary_methanogenesis), a genome-scale metabolic model of Dielma fastidiosa. It holds 5 reactions and 4 genes.
The model file names no subsystems; reactions are grouped by the subsystem or pathway that their identifiers have in BiGG, VMH, KEGG or MetaCyc, so a group may be only a fragment of its pathway.

- Inositol 1,3,4-trisphosphate + ATP ⇌ Inositol 1,3,4,5-tetrakisphosphate + ADP in the cytosol_0. ATP:1D-myo-inositol-1,3,4-trisphosphate 5-phosphotransferase (EC 2.7.1.134, 2.7.1.159), encoded by fig_6666666_901742_peg_2455.
- H2O + Inositol 1-phosphate → H+ + Phosphate + L-Inositol in the cytosol_0. 1D myo Inositol 1 phosphate phosphohydrolase (EC 3.1.3.25), encoded by fig_6666666_901742_peg_2003.
- H2O + Phytate ⇌ H+ + Inositol 1,2,3,5,6-pentakisphosphate + Phosphate in the cytosol_0. myo inositol hexakisphosphate 4 phosphohydrolase (EC 3.1.3.26, 3.1.3.62), encoded by fig_6666666_901742_peg_1587 or fig_6666666_901742_peg_313.
- Inositol 1,3,4-trisphosphate + ATP ⇌ Inositol 1,3,4,6-tetrakisphosphate + ADP in the cytosol_0. ATP:1D-myo-inositol-1,3,4-trisphosphate 6-phosphotransferase (EC 2.7.1.159), encoded by fig_6666666_901742_peg_2455.
- H2O + Inositol 4-phosphate → H+ + Phosphate + L-Inositol in the cytosol_0. 1D myo Inositol 4 phosphate phosphohydrolase (EC 3.1.3.25), encoded by fig_6666666_901742_peg_2003.

Genes: fig_6666666_901742_peg_2455, fig_6666666_901742_peg_2003, fig_6666666_901742_peg_1587, fig_6666666_901742_peg_313